A KEGG organism pathway
Organism: Brucella suis ZW043 (Prokaryotes > Bacteria > Alphaproteobacteria > Brucella)
Derived from the reference map by orthology, which does not show that the pathway is active here.

## Reactions
Catechol => 2-Hydroxymuconate semialdehyde. Catechol + Oxygen <=> 2-Hydroxymuconate semialdehyde (R00816, EC 1.13.11.2). Catalysed by catechol 2,3-dioxygenase: IY71_04230.
4-Methylcatechol => 2-Hydroxy-5-methyl-cis,cis-muconic semialdehyde. 4-Methylcatechol + Oxygen <=> 2-Hydroxy-5-methyl-cis,cis-muconic semialdehyde (R05295, EC 1.13.11.2). Catalysed by catechol 2,3-dioxygenase: IY71_04230.
trans-Cinnamate => cis-3-(3-Carboxyethenyl)-3,5-cyclohexadiene-1,2-diol. trans-Cinnamate + Oxygen + NADH + H+ <=> cis-3-(3-Carboxyethenyl)-3,5-cyclohexadiene-1,2-diol + NAD+ (R06783, EC 1.14.12.19). Catalysed by 3-phenylpropionate/trans-cinnamate dioxygenase ferredoxin reductase component: IY71_14665.
2-Hydroxy-5-carboxymethylmuconate semialdehyde => 5-Carboxymethyl-2-hydroxymuconate. 2-Hydroxy-5-carboxymethylmuconate semialdehyde + NAD+ + H2O <=> 5-Carboxymethyl-2-hydroxymuconate + NADH + H+ (R04418, EC 1.2.1.60). Catalysed by 5-carboxymethyl-2-hydroxymuconic-semialdehyde dehydrogenase: IY71_16820.
5-Carboxymethyl-2-hydroxymuconate <=> 5-Carboxy-2-oxohept-3-enedioate (R04379, EC 5.3.3.10). Catalysed by 5-carboxymethyl-2-hydroxymuconate isomerase: IY71_16825.
2-Oxo-2,3-dihydrofuran-5-acetate => 3-Oxoadipate. 2-Oxo-2,3-dihydrofuran-5-acetate + H2O <=> 3-Oxoadipate (R02991, EC 3.1.1.24). Catalysed by 3-oxoadipate enol-lactonase: IY71_00400, IY71_14270.
3,4-Dihydroxybenzoate => 3-Carboxy-cis,cis-muconate. 3,4-Dihydroxybenzoate + Oxygen <=> 3-Carboxy-cis,cis-muconate (R01631, EC 1.13.11.3). Catalysed by protocatechuate 3,4-dioxygenase, alpha subunit: IY71_00385, IY71_14285; protocatechuate 3,4-dioxygenase, beta subunit: IY71_00390, IY71_14280.
3-Carboxy-cis,cis-muconate => 2-Carboxy-2,5-dihydro-5-oxofuran-2-acetate. 2-Carboxy-2,5-dihydro-5-oxofuran-2-acetate <=> 3-Carboxy-cis,cis-muconate (R03307, EC 5.5.1.2). Catalysed by 3-carboxy-cis,cis-muconate cycloisomerase: IY71_00380, IY71_14290.
2-Carboxy-2,5-dihydro-5-oxofuran-2-acetate => 2-Oxo-2,3-dihydrofuran-5-acetate. 2-Carboxy-2,5-dihydro-5-oxofuran-2-acetate <=> 2-Oxo-2,3-dihydrofuran-5-acetate + CO2 (R03470, EC 4.1.1.44). Catalysed by 4-carboxymuconolactone decarboxylase: IY71_00395, IY71_14275.
4-Hydroxybenzoate => 3,4-Dihydroxybenzoate. 4-Hydroxybenzoate + Oxygen + NADPH + H+ <=> 3,4-Dihydroxybenzoate + NADP+ + H2O (R01298, EC 1.14.13.2). Catalysed by p-hydroxybenzoate 3-monooxygenase: IY71_00410, IY71_14260.
2,3-Dihydroxytoluene => 2-Hydroxy-6-keto-2,4-heptadienoate. 2,3-Dihydroxytoluene + Oxygen <=> 2-Hydroxy-6-keto-2,4-heptadienoate (R04089, EC 1.13.11.2). Catalysed by catechol 2,3-dioxygenase: IY71_04230.
3-Vinylcatechol => 2-Hydroxy-6-oxoocta-2,4,7-trienoate. 3-Vinylcatechol + Oxygen <=> 2-Hydroxy-6-oxoocta-2,4,7-trienoate (R05404, EC 1.13.11.2). Catalysed by catechol 2,3-dioxygenase: IY71_04230.
Phenylpropanoate => cis-3-(Carboxy-ethyl)-3,5-cyclo-hexadiene-1,2-diol. Phenylpropanoate + Oxygen + NADH + H+ <=> cis-3-(Carboxy-ethyl)-3,5-cyclo-hexadiene-1,2-diol + NAD+ (R06782, EC 1.14.12.19). Catalysed by 3-phenylpropionate/trans-cinnamate dioxygenase ferredoxin reductase component: IY71_14665.
1-Hydroxymethylnaphthalene => 1-Naphthaldehyde. 1-Hydroxymethylnaphthalene + NAD+ <=> 1-Naphthaldehyde + NADH + H+ (R06917, EC 1.1.1.1). Catalysed by alcohol dehydrogenase, propanol-preferring: IY71_01130, IY71_05270.
(2-Naphthyl)methanol => 2-Naphthaldehyde. (2-Naphthyl)methanol + NAD+ <=> 2-Naphthaldehyde + NADH + H+ (R06927, EC 1.1.1.1). Catalysed by alcohol dehydrogenase, propanol-preferring: IY71_01130, IY71_05270.

This pathway is Degradation of aromatic compounds - Brucella suis ZW043.
KEGG pathway bsw01220
Class: Pathway map

Microorganisms are known to be capable of degrading diverse chemical substances including man-made chemicals in the environment that are mostly aromatic compounds. This diagram illustrates combination patterns of reaction modules for biodegradation of aromatic compounds, consisting of three main types of ring dihydroxylation modules, followed by meta- or ortho-cleavage modules, together with an optional preprocessing module for converting methyl group to carboxyl group on the aromatic ring.
